model_modified (SysBioChalmers/EnzymeConstrained_humanModels): Ubiquinone synthesis
Organism: Homo sapiens
9 reactions and 3 genes.

1. 3- (4-Hydroxyphenyl-)Lactate Formation (34HPLFM), EC 1.1.1.222, 1.1.1.237
   4-hydroxyphenylpyruvate + H+ + NADH → NAD+ + 4-hydroxyphenyllactate  (mitochondria)
   Evidence: PMID 11583838, 12232327

2. 4-Hydroxycinnamate Formation (T4HCINNMFM), EC 4.2.1.-
   4-hydroxyphenyllactate → H2O + 4-coumarate  (mitochondria)
   Evidence: PMID 11583838, 12232327

3. P-Coumaroyl Coenzyme A Formation (COUCOAFm), EC 6.2.1.12
   ATP + CoA + 4-coumarate → AMP + PPi + 4-coumaroyl-CoA  (mitochondria)
   Evidence: PMID 11583838, 12232327

4. 4-Hydroxybenzoyl Coenzyme A Formation (4HBZCOAFm)
   CoA + H2O + NAD+ + 4-coumaroyl-CoA → acetyl-CoA + H+ + NADH + 4-hydroxybenzoyl-CoA  (mitochondria)
   Evidence: PMID 11583838, 12232327

5. 4-Hydroxybenzoate Formation (4HBZFm), EC 3.1.2.23
   H2O + 4-hydroxybenzoyl-CoA → 4-hydroxybenzoate + CoA + H+  (mitochondria)
   Evidence: PMID 11583838, 12232327

6. Ubiquinone Biosynthesis Monooxgenase Coq6 (COQ6m)
   2-methoxy-6-(all-trans-decaprenyl)phenol + O2 → H2O + 2-Decaprenyl-6-Methoxy-1,4-Benzoquinone  (mitochondria)
   Genes: COQ6
   Evidence: PMID 11051212, 1965190, 7380842

7. Ubiquinone Biosynthesis Methyltransferase Coq5 (COQ5m)
   SAM + 2-Decaprenyl-6-Methoxy-1,4-Benzoquinone → H+ + SAH + 2-Decaprenyl-6-Methoxy-3-Methyl-1,4-Benzoquinone  (mitochondria)
   Evidence: PMID 10777520, 1965190, 7380842

8. Ubiquinone Biosynthesis Coq7 (COQ7m), EC 3.1.1.1
   H+ + NADPH + O2 + 2-Decaprenyl-6-Methoxy-3-Methyl-1,4-Benzoquinone → H2O + NADP+ + 2-Decaprenyl-5-Hydroxy-6-Methoxy-3-Methyl-1,4-Benzoquinone  (mitochondria)
   Genes: COQ7
   Evidence: PMID 11051212, 1965190, 7380842

9. Methyltransferase Coq3 (COQ3m)
   SAM + 2-Decaprenyl-5-Hydroxy-6-Methoxy-3-Methyl-1,4-Benzoquinone → H+ + SAH + ubiquinone  (mitochondria)
   Genes: COQ3
   Evidence: PMID 10777520, 11051212, 1965190, 7380842